One subsystem of EMBL GEMs Lactobacillus panis DSM 6035, a genome-scale metabolic model of Lactobacillus panis DSM 6035: 9 reactions and 8 genes.
The model file names no subsystems; reactions are grouped by the subsystem or pathway that their identifiers have in BiGG, VMH, KEGG or MetaCyc, so a group may be only a fragment of its pathway.

1. Aspartate kinase, EC 2.7.2.4
   L-Aspartate + ATP <=> 4-Phospho-L-aspartate + ADP  (cytosol)
   Genes: WP_047767523.1

2. Homoserine dehydrogenase (NADPH), EC 1.1.1.3
   L-Homoserine + NADP+ <=> L-Aspartate 4-semialdehyde + H+ + NADPH  (cytosol)
   Genes: WP_053003054.1

3. Dihydrodipicolinate synthase
   L-Aspartate 4-semialdehyde + Pyruvate => 2,3-Dihydrodipicolinate + H+ + 2 H2O  (cytosol)
   Genes: WP_047767529.1

4. Dihydrodipicolinate reductase (NADPH), EC 1.3.1.26
   2,3-Dihydrodipicolinate + H+ + NADPH => NADP+ + 2,3,4,5-Tetrahydrodipicolinate  (cytosol)
   Genes: WP_047767531.1

5. Tetrahydrodipicolinate succinylase, EC 2.3.1.117
   H2O + Succinyl-CoA + 2,3,4,5-Tetrahydrodipicolinate => CoA + N-Succinyl-2-L-amino-6-oxoheptanedioate  (cytosol)

6. Succinyldiaminopimelate transaminase, EC 2.6.1.17
   2-Oxoglutarate + N-Succinyl-LL-2,6-diaminoheptanedioate <=> L-Glutamate + N-Succinyl-2-L-amino-6-oxoheptanedioate  (cytosol)

7. Succinyl-diaminopimelate desuccinylase, EC 3.5.1.18
   H2O + N-Succinyl-LL-2,6-diaminoheptanedioate => LL-2,6-Diaminoheptanedioate + Succinate  (cytosol)
   Genes: WP_047767095.1 or WP_047768662.1

8. Diaminopimelate epimerase, EC 5.1.1.7
   LL-2,6-Diaminoheptanedioate <=> Meso-2,6-Diaminoheptanedioate  (cytosol)
   Genes: WP_056962185.1

9. Diaminopimelate decarboxylase, EC 4.1.1.20
   Meso-2,6-Diaminoheptanedioate + H+ => CO2 + L-Lysine  (cytosol)
   Genes: WP_047767524.1

Subsystem: Threonine and Lysine Metabolism